1206730.4 (emmamglass/ProbioticsAndWomensHealth): Cyanoamino acid metabolism
Organism: Nocardia higoensis NBRC 100133
5 reactions and 10 genes.
The model file names no subsystems; reactions are grouped by the subsystem or pathway that their identifiers have in BiGG, VMH, KEGG or MetaCyc, so a group may be only a fragment of its pathway.
Gene identifiers with a prefix, such as swi:Swit_2469, appear to be sequence matches in KEGG and can belong to other species.

reaction | equation | compartment | EC | gene rule | PMID
rxn15410_c: alpha-Aminopropiononitrile aminohydrolase | alpha-Aminopropiononitrile + 2 H2O + H+ <=> D-Alanine + NH3 | cytosol | 3.5.5.1 | swi:Swit_2469 or micc:AUP74_02930 or micc:AUP74_02910 | -
rxn15274_c: gamma-Amino-gamma-cyanobutanoate aminohydrolase | 4-Amino-4-cyanobutanoic acid + 2 H2O <=> D-Glutamate + NH3 | cytosol | 3.5.5.1 | swi:Swit_2469 or micc:AUP74_02930 or micc:AUP74_02910 | -
rxn15343_c: (R)-Prunasin beta-D-glucohydrolase | H2O + (R)-Prunasin <=> Mandelonitrile + ALPHA-D-GLUCOSE | cytosol | 3.2.1.118 | nfr:ERS450000_01475 or noa:BKM31_32915 or mfol:DXT68_14260 or lxy:O159_27230 or nfa:NFA_29580 | -
rxn15387_c: amygdalin beta-glucosidase | (R)-Prunasin + ALPHA-D-GLUCOSE <=> (R)-Amygdalin + H2O | cytosol | 3.2.1.117 | nfr:ERS450000_01475 or noa:BKM31_32915 or mfol:DXT68_14260 or lxy:O159_27230 or nfa:NFA_29580 | -
rxn02791_c: (5-Glutamyl)-peptide:amino-acid 5-glutamyltransferase | L-3-Cyanoalanine + L-Glutamate <=> gamma-Glutamyl-beta-cyanoalanine + H2O | cytosol | 2.3.2.2 | amd:AMED_0106 or nfr:ERS450000_00459 | -

Genes: swi:Swit_2469, micc:AUP74_02930, micc:AUP74_02910, nfr:ERS450000_01475, noa:BKM31_32915, mfol:DXT68_14260, lxy:O159_27230, nfa:NFA_29580, amd:AMED_0106, nfr:ERS450000_00459